A KEGG organism pathway
Organism: Campylobacter jejuni subsp. jejuni 00-6200 (Prokaryotes > Bacteria > Campylobacterota > Campylobacter)
The steps and any description are KEGG's general ones. This genome's genes are matched to them by orthology.

[Reactions]
* 1-Acyl-sn-glycerol 3-phosphate => Phosphatidate. Phosphatidate + CoA <=> 1-Acyl-sn-glycerol 3-phosphate + Acyl-CoA (R02241, EC 2.3.1.51). Catalysed by 1-acyl-sn-glycerol-3-phosphate acyltransferase: PJ18_02570.
* Acyl phosphate + sn-Glycerol 3-phosphate => 1-Acyl-sn-glycerol 3-phosphate. Acyl phosphate + sn-Glycerol 3-phosphate <=> 1-Acyl-sn-glycerol 3-phosphate + Orthophosphate (R12241, EC 2.3.1.275). Catalysed by acyl phosphate:glycerol-3-phosphate acyltransferase: PJ18_01735.
* 1,2-Diacyl-sn-glycerol => Phosphatidate. ATP + 1,2-Diacyl-sn-glycerol <=> ADP + Phosphatidate (R02240, EC 2.7.1.107). Catalysed by diacylglycerol kinase (ATP): PJ18_00755.
* Glycerol <=> D-Glyceraldehyde. Glycerol + NADP+ <=> D-Glyceraldehyde + NADPH + H+ (R01041, EC 1.1.1.2). Catalysed by alcohol dehydrogenase (NADP+): PJ18_07845.
* Acyl-[acyl-carrier protein] => Acyl phosphate. Acyl-[acyl-carrier protein] + Orthophosphate <=> Acyl phosphate + Acyl-carrier protein (R12240, EC 2.3.1.274). Catalysed by phosphate acyltransferase: PJ18_01580.

Name of this pathway: Glycerolipid metabolism - Campylobacter jejuni subsp. jejuni 00-6200
KEGG pathway cjw00561
Class: Metabolism > Lipid metabolism
